D-Alanine metabolism in Prevotella dentalis DSM 3688
Subsystem of 908937.9 (emmamglass/PATHGENN), a genome-scale metabolic model of Prevotella dentalis DSM 3688. It holds 3 reactions and 5 genes.
The model file names no subsystems; reactions are grouped by the subsystem or pathway that their identifiers have in BiGG, VMH, KEGG or MetaCyc, so a group may be only a fragment of its pathway.
Identifiers like aps:CFPG_122 are KEGG genes, often of other species, which seem to stand in for this genome's matching genes.

- L-Alanine <=> D-Alanine in the cytosol. ALAR (EC 5.1.1.1), encoded by aps:CFPG_122.
- D-Alanine + (Ribitol phosphate)n + ATP <=> O-D-Alanyl-poly(ribitol phosphate) + PPi + AMP + H+ in the cytosol. D-Alanine:poly(ribitol phosphate) ligase (AMP-forming) (EC 6.1.1.13), encoded by lpg:BB562_07625 or pdt:Prede_1007.
- ATP + 2 D-Alanine => ADP + Phosphate + H+ + Ala-Ala in the cytosol. ALAALAr (EC 6.3.2.4), encoded by pdt:Prede_0145 or hhy:Halhy_2387.

Genes: lpg:BB562_07625, pdt:Prede_1007, aps:CFPG_122, pdt:Prede_0145, hhy:Halhy_2387